Murein Biosynthesis in an organism or community that the file does not name
Subsystem of iSynCJ816 (hongzhonglu/AlphaGEM), a genome-scale metabolic model of an organism or community that the file does not name. It holds 14 reactions and 6 genes.
The model file names no subsystems; reactions are grouped by the subsystem or pathway that their identifiers have in BiGG, VMH, KEGG or MetaCyc, so a group may be only a fragment of its pathway.

reaction | equation | compartment | EC | gene rule | PMID
Murein polymerizing transglycosylase | 2 Undecaprenyl-diphospho-N-acetylmuramoyl-(N-acetylglucosamine)-L-ala-D-glu-meso-2,6-diaminopimeloyl-D-ala-D-ala [cytosol] => 2 H+ [cytosol] + Two linked disacharide pentapeptide murein units (uncrosslinked, middle of chain) [periplasm] + 2 Undecaprenyl diphosphate [cytosol] | several | - | SYNPCC7942_RS10355 and SYNPCC7942_RS10140 | -
Murein L,D-carboxypeptidase (murein5p5p) (periplasm) | Two linked disacharide pentapeptide murein units (uncrosslinked, middle of chain) + H2O => Two linked disacharide pentapeptide and tripeptide murein units (uncrosslinked, middle of chain) + D-Alanyl-D-alanine | periplasm | 3.4.17.13 | - | -
Murein D,D-carboxypeptidase (murein5p3p) (periplasm) | H2O + Two linked disacharide pentapeptide and tripeptide murein units (uncrosslinked, middle of chain) => D-Alanine + Two linked disacharide tetrapeptide and tripeptide murein units (uncrosslinked, middle of chain) | periplasm | 3.4.16.4 | SYNPCC7942_RS08520 or SYNPCC7942_RS09815 | -
Murein L,D-carboxypeptidase (murein4p3p) (periplasm) | H2O + Two linked disacharide tetrapeptide and tripeptide murein units (uncrosslinked, middle of chain) => Two linked disacharide tripeptide murein units (uncrosslinked, middle of chain) + D-Alanine | periplasm | 3.4.17.13 | - | -
Murein polymerizing transglycosylase 2 (three linked units) | Two linked disacharide pentapeptide murein units (uncrosslinked, middle of chain) [periplasm] + Undecaprenyl-diphospho-N-acetylmuramoyl-(N-acetylglucosamine)-L-ala-D-glu-meso-2,6-diaminopimeloyl-D-ala-D-ala [cytosol] => H+ [cytosol] + Three linked disacharide pentapeptide murein units (uncrosslinked, middle of chain) [periplasm] + Undecaprenyl diphosphate [cytosol] | several | - | SYNPCC7942_RS10355 and SYNPCC7942_RS10140 | -
Murein crosslinking transpeptidase 1A:(A2pm->D-ala) (periplasm) | Three linked disacharide pentapeptide murein units (uncrosslinked, middle of chain) => 2 D-Alanine + Three disacharide linked murein units (pentapeptide crosslinked tetrapeptide (A2pm->D-ala) tetrapeptide corsslinked tetrapeptide (A2pm->D-ala)) (middle of chain) | periplasm | - | SYNPCC7942_RS02455 or SYNPCC7942_RS02950 | -
Murein D,D-carboxypeptidase (murein5px4px4p) (periplasm) | Three disacharide linked murein units (pentapeptide crosslinked tetrapeptide (A2pm->D-ala) tetrapeptide corsslinked tetrapeptide (A2pm->D-ala)) (middle of chain) + H2O => Three disacharide linked murein units (tetrapeptide crosslinked tetrapeptide (A2pm->D-ala) & tetrapeptide corsslinked tetrapeptide (A2pm->D-ala)) (middle of chain) + D-Alanine | periplasm | 3.4.16.4 | SYNPCC7942_RS08520 or SYNPCC7942_RS09815 | -
Murein crosslinking transpeptidase 1A:(A2pm->D-ala) (periplasm) | Two linked disacharide pentapeptide murein units (uncrosslinked, middle of chain) => D-Alanine + Two disacharide linked murein units, pentapeptide crosslinked tetrapeptide (A2pm->D-ala) (middle of chain) | periplasm | - | SYNPCC7942_RS02455 or SYNPCC7942_RS02950 | -
Murein L,D-carboxypeptidase (murein5px4p) (periplasm) | Two disacharide linked murein units, pentapeptide crosslinked tetrapeptide (A2pm->D-ala) (middle of chain) + H2O => D-Alanyl-D-alanine + Two disacharide linked murein units, tripeptide crosslinked tetrapeptide (A2pm->D-ala) (middle of chain) | periplasm | 3.4.17.13 | - | -
Murein D,D-carboxypeptidase (murein5px4p) (periplasm) | H2O + Two disacharide linked murein units, pentapeptide crosslinked tetrapeptide (A2pm->D-ala) (middle of chain) => Two disacharide linked murein units, tetrapeptide corsslinked tetrapeptide (A2pm->D-ala) (middle of chain) + D-Alanine | periplasm | 3.4.16.4 | SYNPCC7942_RS08520 or SYNPCC7942_RS09815 | -
Murein crosslinking transpeptidase 1B:(A2pm->A2pm) (periplasm) | Two linked disacharide pentapeptide murein units (uncrosslinked, middle of chain) => Two disacharide linked murein units, pentapeptide corsslinked tripeptide (A2pm->A2pm) (middle of chain) + D-Alanyl-D-alanine | periplasm | - | SYNPCC7942_RS02455 or SYNPCC7942_RS02950 | -
Murein D,D-carboxypeptidase (murein5p5p) (periplasm) | H2O + Two linked disacharide pentapeptide murein units (uncrosslinked, middle of chain) => Two linked disacharide pentapeptide and tetrapeptide murein units (uncrosslinked, middle of chain) + D-Alanine | periplasm | 3.4.16.4 | SYNPCC7942_RS08520 or SYNPCC7942_RS09815 | -
Murein D,D-carboxypeptidase (murein5p4p) (periplasm) | H2O + Two linked disacharide pentapeptide and tetrapeptide murein units (uncrosslinked, middle of chain) => D-Alanine + Two linked disacharide tetrapeptide murein units (uncrosslinked, middle of chain) | periplasm | 3.4.16.4 | SYNPCC7942_RS08520 or SYNPCC7942_RS09815 | -
Murein L,D-carboxypeptidase (murein4p4p) (periplasm) | Two linked disacharide tetrapeptide murein units (uncrosslinked, middle of chain) + H2O => D-Alanine + Two linked disacharide tetrapeptide and tripeptide murein units (uncrosslinked, middle of chain) | periplasm | 3.4.17.13 | - | -

Genes: SYNPCC7942_RS10355, SYNPCC7942_RS10140, SYNPCC7942_RS08520, SYNPCC7942_RS09815, SYNPCC7942_RS02455, SYNPCC7942_RS02950